Reactions with no subsystem in Escherichia coli (genome 562.61702) (part 3 of 4)
Subsystem of BiGGr 562_61702, a genome-scale metabolic model of Escherichia coli (genome 562.61702). It holds 580 reactions and 255 genes.

283. Rhamanosyl-N-acetylglucosamyl-undecaprenyl diphosphate O-acetyltransferase (LPS O16 antigen biosynthesis)
   acetyl-CoA(4-) + Rhamanosyl-N-acetylglucosamyl-undecaprenyl diphosphate => O-acetyl-rhamanosyl-N-acetylglucosamyl-undecaprenyl diphosphate + coenzyme A(4-)  (cytosol)
   Genes: GAP

284. Glucosyltransferase I (LPS O16 antigen biosynthesis)
   O-acetyl-rhamanosyl-N-acetylglucosamyl-undecaprenyl diphosphate + UDP-alpha-D-glucose(2-) => Glucosyl-O-acetyl-rhamanosyl-N-acetylglucosamyl-undecaprenyl diphosphate + hydron + UDP(3-)  (cytosol)
   Genes: GAP

285. Galactofuranosyltransferase (LPS O16 antigen biosynthesis)
   Glucosyl-O-acetyl-rhamanosyl-N-acetylglucosamyl-undecaprenyl diphosphate + UDP-alpha-D-galactofuranose(2-) => Galactofuranosyl-glucosyl-O-acetyl-rhamanosyl-N-acetylglucosamyl-undecaprenyl diphosphate + hydron + UDP(3-)  (cytosol)
   Genes: GAP

286. Glucosyltransferase II (LPS O16 antigen biosynthesis)
   Galactofuranosyl-glucosyl-O-acetyl-rhamanosyl-N-acetylglucosamyl-undecaprenyl diphosphate + UDP-alpha-D-glucose(2-) => hydron + O16 antigen undecaprenyl diphosphate + UDP(3-)  (cytosol)

287. Poly-?-1,6-N-acetyl-D-glucosamine synthase
   Poly-?-1,6-N-acetyl-D-glucosamine + UDP(3-) <=> UDP-N-acetyl-alpha-D-glucosamine(2-)  (cytosol)
   Genes: HBOKIJIA_01638 and HBOKIJIA_01639

288. Acylphosphatase (C14:0)
   H2O + Tetradecanoyl-phosphate (n-C14:0) => 2 hydron + phosphate + tetradecanoate  (cytosol)
   Genes: HBOKIJIA_01585

289. 2-acyl-glycerophospho-ethanolamine acyltransferase (n-C14:0)
   PE(0:0/14:0) + ATP(4-) + tetradecanoate => adenosine 5'-monophosphate(2-) + Phosphatidylethanolamine (ditetradecanoyl, n-C14:0) + diphosphate(3-)  (cytosol)
   Genes: HBOKIJIA_03513

290. 2-acyl-glycerophospho-glycerol acyltransferase (n-C14:0)
   2-Acyl-sn-glycero-3-phosphoglycerol (n-C14:0) + ATP(4-) + tetradecanoate => adenosine 5'-monophosphate(2-) + Phosphatidylglycerol (ditetradecanoyl, n-C14:0) + diphosphate(3-)  (cytosol)
   Genes: HBOKIJIA_03513

291. Lysophospholipase L2 (acyltransferase, 2-acyl-glycerophosphoglycerol, n-C14:0)
   2-Acyl-sn-glycero-3-phosphoglycerol (n-C14:0) + Phosphatidylglycerol (ditetradecanoyl, n-C14:0) => Acyl phosphatidylglycerol (n-C14:0) + sn-glycero-3-phosphoglycerol(1-)  (cytosol)
   Genes: HBOKIJIA_04582

292. Lysophospholipase L2 (acyltransferase, 2-acyl-glycerophosphoethanolamine, n-C14:0)
   PE(0:0/14:0) + Phosphatidylglycerol (ditetradecanoyl, n-C14:0) => Acyl phosphatidylglycerol (n-C14:0) + glycerophosphatidylethanolamine  (cytosol)
   Genes: HBOKIJIA_04582

293. SUF Cysteine desulfuration
   L-cysteine zwitterion + SufSE sulfur acceptor complex => L-alanine + SufSE with bound sulfur  (cytosol)
   Genes: HBOKIJIA_02389 and HBOKIJIA_02388

294. Ferrichrome reductase
   FADH2(2-) + 2 Ferrichrome => FAD + 2 iron(2+) + 2 Ferrichrome minus Fe(III) + 2 hydron  (cytosol)

295. Aerobactin reductase
   2 Aerobactin + FADH2(2-) => 2 aerobactinate(3-) + FAD + 2 iron(2+) + 2 hydron  (cytosol)

296. Ferroxamine reductase
   FADH2(2-) + 2 Generic ferrioxamine-Fe-III => FAD + 2 iron(2+) + 2 Ferroxamine minus Fe(3) + 2 hydron  (cytosol)
   Genes: HBOKIJIA_00486

297. Fe(III)hydroxamate reductase
   FADH2(2-) + 2 Fe(III)hydroxamate => FAD + 2 iron(2+) + 2 Fe(III)hydoxamate, unloaded + 2 hydron  (cytosol)

298. Coprogen(Fe(III)) reductase
   2 Coprogen + FADH2(2-) => 2 Coprogen unloaded (no Fe(III)) + FAD + 2 iron(2+) + 2 hydron  (cytosol)

299. Acyl-CoA dehydrogenase (hexadecanoyl-CoA)
   FAD + palmitoyl-CoA(4-) <=> FADH2(2-) + (E)-hexadec-2-enoyl-CoA(4-)  (cytosol)
   Genes: HBOKIJIA_00808

300. Acyl-CoA dehydrogenase (octadecanoyl-CoA)
   FAD + stearoyl-CoA(4-) <=> FADH2(2-) + trans-2-octadecenoyl-CoA(4-)  (cytosol)
   Genes: HBOKIJIA_00808

301. Acyl-CoA dehydrogenase (dodecanoyl-CoA)
   lauroyl-CoA(4-) + FAD <=> trans-dodec-2-enoyl-CoA(4-) + FADH2(2-)  (cytosol)
   Genes: HBOKIJIA_00808

302. Acyl-CoA dehydrogenase (octanoyl-CoA)
   FAD + octanoyl-CoA(4-) <=> FADH2(2-) + trans-oct-2-enoyl-CoA(4-)  (cytosol)
   Genes: HBOKIJIA_00808

303. Acyl-CoA dehydrogenase (hexanoyl-CoA)
   FAD + hexanoyl-CoA(4-) <=> FADH2(2-) + trans-hex-2-enoyl-CoA(4-)  (cytosol)
   Genes: HBOKIJIA_00808

304. Acyl-CoA dehydrogenase (decanoyl-CoA)
   decanoyl-CoA(4-) + FAD <=> trans-dec-2-enoyl-CoA(4-) + FADH2(2-)  (cytosol)
   Genes: HBOKIJIA_00808

305. Acyl-CoA dehydrogenase (tetradecanoyl-CoA)
   FAD + myristoyl-CoA(4-) <=> FADH2(2-) + trans-tetradec-2-enoyl-CoA(4-)  (cytosol)
   Genes: HBOKIJIA_00808

306. Acyl-CoA dehydrogenase (butanoyl-CoA)
   crotonoyl-CoA(4-) + FADH2(2-) => butyryl-CoA(4-) + FAD  (cytosol)
   Genes: HBOKIJIA_02404

307. Acyl-CoA dehydrogenase (butanoyl-CoA)
   butyryl-CoA(4-) + FAD => crotonoyl-CoA(4-) + FADH2(2-)  (cytosol)
   Genes: HBOKIJIA_00808

308. Acylphosphatase (C18:0)
   H2O + Octadecanoyl-phosphate (n-C18:0) => 2 hydron + octadecanoate + phosphate  (cytosol)
   Genes: HBOKIJIA_01585

309. 2-acyl-glycerophospho-glycerol acyltransferase (n-C18:0)
   2-Acyl-sn-glycero-3-phosphoglycerol (n-C18:0) + ATP(4-) + octadecanoate => adenosine 5'-monophosphate(2-) + Phosphatidylglycerol (dioctadecanoyl, n-C18:0) + diphosphate(3-)  (cytosol)
   Genes: HBOKIJIA_03513

310. Phosphatidylglycerol synthase (n-C14:1)
   CDP-1,2-ditetradec-7-enoylglycerol + sn-glycerol 3-phosphate(2-) => cytidine 5'-monophosphate(2-) + hydron + Phosphatidylglycerophosphate (ditetradec-7-enoyl, n-C14:1)  (cytosol)
   Genes: HBOKIJIA_02616

311. Phosphatidylglycerol phosphate phosphatase (n-C14:1)
   H2O + Phosphatidylglycerophosphate (ditetradec-7-enoyl, n-C14:1) => Phosphatidylglycerol (ditetradec-7-enoyl, n-C14:1) + phosphate  (cytosol)
   Genes: HBOKIJIA_00980 or HBOKIJIA_01936

312. Phosphatidylserine syntase (n-C14:1)
   CDP-1,2-ditetradec-7-enoylglycerol + L-serine => cytidine 5'-monophosphate(2-) + hydron + Phosphatidylserine (ditetradec-7-enoyl, n-C14:1)  (cytosol)
   Genes: HBOKIJIA_03286

313. Phosphatidylserine syntase (n-C18:0)
   CDP-1,2-dioctadecanoylglycerol + L-serine => cytidine 5'-monophosphate(2-) + hydron + Phosphatidylserine (dioctadecanoyl, n-C18:0)  (cytosol)
   Genes: HBOKIJIA_03286

314. CDP-Diacylglycerol pyrophostatase (n-C18:0)
   CDP-1,2-dioctadecanoylglycerol + H2O => cytidine 5'-monophosphate(2-) + 2 hydron + 1,2-dioctadecanoyl-sn-glycerol 3-phosphate  (cytosol)
   Genes: HBOKIJIA_00040

315. Phosphatidate phosphatase (n-C18:0)
   H2O + 1,2-dioctadecanoyl-sn-glycerol 3-phosphate => 1,2-dioctadecanoyl-sn-glycerol + phosphate  (cytosol)
   Genes: HBOKIJIA_01936

316. Diacylglycerol kinase (n-C18:0)
   1,2-dioctadecanoyl-sn-glycerol + ATP(4-) => ADP(3-) + hydron + 1,2-dioctadecanoyl-sn-glycerol 3-phosphate  (cytosol)
   Genes: HBOKIJIA_00175

317. CDP-Diacylglycerol pyrophostatase (n-C14:0)
   CDP-1,2-ditetradecanoylglycerol + H2O => cytidine 5'-monophosphate(2-) + 2 hydron + 1,2-dimyrsitoylphosphatidate(2-)  (cytosol)
   Genes: HBOKIJIA_00040

318. Phosphatidylglycerol synthase (n-C14:0)
   CDP-1,2-ditetradecanoylglycerol + sn-glycerol 3-phosphate(2-) => cytidine 5'-monophosphate(2-) + hydron + Phosphatidylglycerophosphate (ditetradecanoyl, n-C14:0)  (cytosol)
   Genes: HBOKIJIA_02616

319. Phosphatidylglycerol phosphate phosphatase (n-C14:0)
   H2O + Phosphatidylglycerophosphate (ditetradecanoyl, n-C14:0) => Phosphatidylglycerol (ditetradecanoyl, n-C14:0) + phosphate  (cytosol)
   Genes: HBOKIJIA_00980 or HBOKIJIA_01936

320. Lipid A disaccaride synthase
   lipid X(2-) + UDP-2,3-bis(3-hydroxytetradecanoyl)glucosamine => hydron + 2,3,2',3'-tetrakis(3-hydroxytetradecanoyl)-alpha-D-glucosaminyl-1,6-beta-D-glucosamine 1-phosphate(2-) + UDP(3-)  (cytosol)
   Genes: HBOKIJIA_00754

321. 3-hydroxyacyl-[acyl-carrier-protein] dehydratase (n-C14:0)
   (R)-3-Hydroxytetradecanoyl-[acyl-carrier protein] => H2O + Trans-Tetradec-2-enoyl-[acyl-carrier protein]  (cytosol)
   Genes: HBOKIJIA_01571 or HBOKIJIA_00752

322. Phosphatidylglycerol synthase (n-C18:1)
   CDP-1,2-dioctadec-11-enoylglycerol + sn-glycerol 3-phosphate(2-) => cytidine 5'-monophosphate(2-) + hydron + Phosphatidylglycerophosphate (dioctadec-11-enoyl, n-C18:1)  (cytosol)
   Genes: HBOKIJIA_02616

323. Phosphatidylglycerol phosphate phosphatase (n-C18:1)
   H2O + Phosphatidylglycerophosphate (dioctadec-11-enoyl, n-C18:1) => Phosphatidylglycerol (dioctadec-11-enoyl, n-C18:1) + phosphate  (cytosol)
   Genes: HBOKIJIA_01936 or HBOKIJIA_00980

324. Lysophospholipase L2 (acyltransferase, 2-acyl-glycerophosphoglycerol, n-C18:1)
   2-Acyl-sn-glycero-3-phosphoglycerol (n-C18:1) + Phosphatidylglycerol (dioctadec-11-enoyl, n-C18:1) => Acyl phosphatidylglycerol (n-C18:1) + sn-glycero-3-phosphoglycerol(1-)  (cytosol)
   Genes: HBOKIJIA_04582

325. Lysophospholipase L2 (acyltransferase, 2-acyl-glycerophosphoethanolamine, n-C18:1)
   2-Acyl-sn-glycero-3-phosphoethanolamine (n-C18:1) + Phosphatidylglycerol (dioctadec-11-enoyl, n-C18:1) => Acyl phosphatidylglycerol (n-C18:1) + glycerophosphatidylethanolamine  (cytosol)
   Genes: HBOKIJIA_04582

326. Cyclopropane fatty acid synthase (Phosphatidylglycerol, n-C18:0)
   2 (S)-S-adenosyl-L-methionine + Phosphatidylglycerol (dioctadec-11-enoyl, n-C18:1) => 2 S-adenosyl-L-homocysteine zwitterion + Cyclopropane phosphatidylglycerol (dioctadec-11,12-cyclo-anoyl, n-C18:0 cyclo) + 2 hydron  (cytosol)
   Genes: HBOKIJIA_02370

327. Phosphatidylserine syntase (n-C18:1)
   CDP-1,2-dioctadec-11-enoylglycerol + L-serine => cytidine 5'-monophosphate(2-) + hydron + Phosphatidylserine (dioctadec-11-enoyl, n-C18:1)  (cytosol)
   Genes: HBOKIJIA_03286

328. Ribonucleoside-diphosphate reductase (GDP) (glutaredoxin)
   GDP(3-) + Glutaredoxin (reduced) => dGDP(3-) + Glutaredoxin (oxidized) + H2O  (cytosol)
   Genes: (HBOKIJIA_01465 and HBOKIJIA_03345 and HBOKIJIA_03346) or (HBOKIJIA_03345 and HBOKIJIA_03346 and HBOKIJIA_01677) or (HBOKIJIA_03345 and HBOKIJIA_03346 and HBOKIJIA_02362) or (HBOKIJIA_03345 and HBOKIJIA_03346 and HBOKIJIA_04350)

329. Phosphatidylserine syntase (n-C16:1)
   CDP-1,2-dihexadec-9-enoylglycerol + L-serine => cytidine 5'-monophosphate(2-) + hydron + Phosphatidylserine (dihexadec-9-enoyl, n-C16:1)  (cytosol)
   Genes: HBOKIJIA_03286

330. Phosphatidylglycerol synthase (n-C16:1)
   CDP-1,2-dihexadec-9-enoylglycerol + sn-glycerol 3-phosphate(2-) => cytidine 5'-monophosphate(2-) + hydron + Phosphatidylglycerophosphate (dihexadec-9-enoyl, n-C16:1)  (cytosol)
   Genes: HBOKIJIA_02616

331. Phosphatidylglycerol phosphate phosphatase (n-C16:1)
   H2O + Phosphatidylglycerophosphate (dihexadec-9-enoyl, n-C16:1) => Phosphatidylglycerol (dihexadec-9-enoyl, n-C16:1) + phosphate  (cytosol)
   Genes: HBOKIJIA_00980 or HBOKIJIA_01936

332. FMNH2-dependent monooxygenase (butanesulfonate)
   butane-1-sulfonate + FMNH2(2-) + dioxygen => butanal + FMN + H2O + hydron + sulfite  (cytosol)
   Genes: HBOKIJIA_01552

333. Fe(III)hydroxamate reductase
   2 Fe(III)hydroxamate + FMNH2(2-) => 2 iron(2+) + 2 Fe(III)hydoxamate, unloaded + FMN + 2 hydron  (cytosol)

334. FMNH2-dependent monooxygenase (sulfoacetate)
   FMNH2(2-) + dioxygen + sulfonatoacetate => FMN + glyoxylate + H2O + hydron + sulfite  (cytosol)
   Genes: HBOKIJIA_01552

335. Ferrichrome reductase
   2 Ferrichrome + FMNH2(2-) => 2 iron(2+) + 2 Ferrichrome minus Fe(III) + FMN + 2 hydron  (cytosol)

336. Aerobactin reductase
   2 Aerobactin + FMNH2(2-) => 2 aerobactinate(3-) + 2 iron(2+) + FMN + 2 hydron  (cytosol)

337. Ferroxamine reductase
   2 Generic ferrioxamine-Fe-III + FMNH2(2-) => 2 iron(2+) + 2 Ferroxamine minus Fe(3) + FMN + 2 hydron  (cytosol)
   Genes: HBOKIJIA_00486

338. Fe-enterobactin reduction (Fe(III)-unloading)
   2 Fe-enterobactin + FMNH2(2-) => 2 enterobactin + 2 iron(2+) + FMN + 2 hydron  (cytosol)

339. FMNH2-dependent monooxygenase (methanesulfonate)
   FMNH2(2-) + methanesulfonate + dioxygen => formaldehyde + FMN + H2O + hydron + sulfite  (cytosol)
   Genes: HBOKIJIA_01552

340. Coprogen(Fe(III)) reductase
   2 Coprogen + FMNH2(2-) => 2 Coprogen unloaded (no Fe(III)) + 2 iron(2+) + FMN + 2 hydron  (cytosol)

341. Dihydroneopterin aldolase reversible
   Dihydroneopterin <=> 2-amino-6-(hydroxymethyl)-7,8-dihydropteridin-4-ol + (Z)-1,2-ethenediol  (cytosol)
   Genes: HBOKIJIA_03843

342. CDP-Diacylglycerol pyrophostatase (n-C12:0)
   CDP-1,2-didodecanoylglycerol + H2O => cytidine 5'-monophosphate(2-) + 2 hydron + 1,2-didodecanoyl-sn-glycerol 3-phosphate  (cytosol)
   Genes: HBOKIJIA_00040

343. Phosphatidylserine syntase (n-C12:0)
   CDP-1,2-didodecanoylglycerol + L-serine => cytidine 5'-monophosphate(2-) + hydron + Phosphatidylserine (didodecanoyl, n-C12:0)  (cytosol)
   Genes: HBOKIJIA_03286

344. Acyl-phosphate:glycerol-3-phosphate acyltransferase (C18:1)
   sn-glycerol 3-phosphate(2-) + Octadecanoyl-phosphate (n-C18:1) => 1-octadec-11-enoyl-sn-glycerol 3-phosphate + hydron + phosphate  (cytosol)
   Genes: HBOKIJIA_03842

345. Acylphosphatase (C18:1)
   H2O + Octadecanoyl-phosphate (n-C18:1) => 2 hydron + oleate + phosphate  (cytosol)
   Genes: HBOKIJIA_01585

346. 2-acyl-glycerophospho-glycerol acyltransferase (n-C18:1)
   2-Acyl-sn-glycero-3-phosphoglycerol (n-C18:1) + ATP(4-) + oleate => adenosine 5'-monophosphate(2-) + Phosphatidylglycerol (dioctadec-11-enoyl, n-C18:1) + diphosphate(3-)  (cytosol)
   Genes: HBOKIJIA_03513

347. 2-acyl-glycerophospho-ethanolamine acyltransferase (n-C18:1)
   2-Acyl-sn-glycero-3-phosphoethanolamine (n-C18:1) + ATP(4-) + oleate => adenosine 5'-monophosphate(2-) + Phosphatidylethanolamine (dioctadec-11-enoyl, n-C18:1) + diphosphate(3-)  (cytosol)
   Genes: HBOKIJIA_03513

348. L-methionine-S-oxide reductase
   L-methionine (S)-S-oxide + Reduced thioredoxin => H2O + L-methionine + Oxidized thioredoxin  (cytosol)
   Genes: (HBOKIJIA_03283 and HBOKIJIA_00357) or (HBOKIJIA_04533 and HBOKIJIA_00357) or (HBOKIJIA_04285 and HBOKIJIA_03283) or (HBOKIJIA_04285 and HBOKIJIA_04533)

349. L-methionine-R-sulfoxide reductase
   L-methionine (R)-S-oxide + Reduced thioredoxin => H2O + L-methionine + Oxidized thioredoxin  (cytosol)
   Genes: (HBOKIJIA_03283 and HBOKIJIA_02482) or (HBOKIJIA_04533 and HBOKIJIA_02482) or (HBOKIJIA_02537 and HBOKIJIA_04533) or (HBOKIJIA_02537 and HBOKIJIA_03283)

350. Ribonucleoside-diphosphate reductase (GDP)
   GDP(3-) + Reduced thioredoxin => dGDP(3-) + H2O + Oxidized thioredoxin  (cytosol)
   Genes: (HBOKIJIA_04533 and HBOKIJIA_02943 and HBOKIJIA_02944) or (HBOKIJIA_03283 and HBOKIJIA_02943 and HBOKIJIA_02944)

351. Hydrogen peroxide reductase (thioredoxin)
   hydrogen peroxide + Reduced thioredoxin => 2 H2O + Oxidized thioredoxin  (cytosol)
   Genes: (HBOKIJIA_04533 and HBOKIJIA_03175) or HBOKIJIA_02419 or (HBOKIJIA_03283 and HBOKIJIA_03175)

352. DsbD reductase
   Fused thiol:disulfide interchange protein (oxidized) + Reduced thioredoxin => Fused thiol:disulfide interchange protein (reduced) + Oxidized thioredoxin  (cytosol)
   Genes: (HBOKIJIA_03283 and HBOKIJIA_00267) or (HBOKIJIA_04533 and HBOKIJIA_00267)

353. Heme O synthase
   2-trans,6-trans-farnesyl diphosphate(3-) + H2O + ferroheme b(2-) => ferroheme o(2-) + diphosphate(3-)  (cytosol)
   Genes: HBOKIJIA_00993

354. isochorismate synthase
   chorismate(2-) => isochorismate(2-)  (cytosol)
   Genes: HBOKIJIA_01142

355. Dihydroneopterin monophosphate dephosphorylase
   7,8-dihydroneopterin 3'-phosphate(2-) + H2O => Dihydroneopterin + phosphate  (cytosol)

356. Dihydroneopterin epimerase
   Dihydroneopterin <=> 7,8-dihydromonapterin  (cytosol)
   Genes: HBOKIJIA_03843

357. Cyanide sulfurtransferase
   hydrogen cyanide + Thiosulfate => hydron + sulfite + thiocyanate  (cytosol)
   Genes: HBOKIJIA_04147 or HBOKIJIA_03338 or HBOKIJIA_03221

358. GDP-D-mannose dehydratase
   GDP-alpha-D-mannose(2-) => Ecoli_panGEMs__gdpofuc_DUP1 + H2O  (cytosol)
   Genes: HBOKIJIA_02771

359. GDP-4-dehydro-6-deoxy-D-mannose epimerase
   Ecoli_panGEMs__gdpofuc_DUP1 => GDP-4-dehydro-6-deoxy-alpha-D-mannose(2-)  (cytosol)
   Genes: HBOKIJIA_02770

360. glutaminase
   L-glutamine + H2O => L-glutamate(1-) + ammonium  (cytosol)
   Genes: HBOKIJIA_01049 or HBOKIJIA_02078

361. DTDP-4-amino-4,6-dideoxy-D-glucose transaminase
   dTDP-4-dehydro-6-deoxy-alpha-D-glucose(2-) + L-glutamate(1-) => 2-oxoglutarate(2-) + DTDP-4-amino-4,6-dideoxy-D-galactose  (cytosol)
   Genes: HBOKIJIA_04543

362. L-ascorbate 6-phosphate lactonase
   L-ascorbate-6-phosphate + H2O => 3-dehydro-L-gulonate 6-phosphate + hydron  (cytosol)
   Genes: HBOKIJIA_00323

363. Phosphonate hydrogenase (periplasm)
   H2O + hydrogenphosphite => dihydrogen + phosphate  (periplasm)
   Genes: HBOKIJIA_00947

364. Cyanide sulfurtransferase (periplasmic)
   hydrogen cyanide + Thiosulfate => hydron + sulfite + thiocyanate  (periplasm)
   Genes: HBOKIJIA_01967

365. superoxide dismutase, EC 1.15.1.1
   2 hydron + 2 superoxide => hydrogen peroxide + dioxygen  (periplasm)
   Genes: HBOKIJIA_02354

366. Core oligosaccharide lipid A:hexadecanoate transferase (n-C16:0) (extracellular membrane)
   Core oligosaccharide lipid A + hydron + hexadecanoate => H2O + Hepta-acylated core oligosaccharide lipid A (E. coli)  (extracellular space)
   Genes: HBOKIJIA_01172

367. Lipid A:hexadecanoate transferase (n-C16:0) (extracellular membrane)
   hydron + hexadecanoate + (Kdo)2-lipid A(6-) (E. coli) => H2O + Hepta-acylated KDO(2)-lipid (A)  (extracellular space)
   Genes: HBOKIJIA_01172

368. Enterobacterial common antigen polymerase (periplasm)
   2 alpha-D-FucNAc4-(1->4)-beta-D-ManNAcA-(1->4)-D-GlcNAc-undecaprenyl diphosphate(3-) => (enterobacterial common antigen)x2 undecaprenyl-diphosphate + hydron + ditrans,polycis-undecaprenyl diphosphate(3-)  (periplasm)
   Genes: HBOKIJIA_04537 and HBOKIJIA_04546

369. Enterobacterial common antigen polymerase (periplasm)
   (enterobacterial common antigen)x2 undecaprenyl-diphosphate + alpha-D-FucNAc4-(1->4)-beta-D-ManNAcA-(1->4)-D-GlcNAc-undecaprenyl diphosphate(3-) => (enterobacterial common antigen)x3 undecaprenyl-diphosphate + hydron + ditrans,polycis-undecaprenyl diphosphate(3-)  (periplasm)
   Genes: HBOKIJIA_04537 and HBOKIJIA_04546

370. Enterobacterial common antigen polymerase (periplasm)
   (enterobacterial common antigen)x3 undecaprenyl-diphosphate + alpha-D-FucNAc4-(1->4)-beta-D-ManNAcA-(1->4)-D-GlcNAc-undecaprenyl diphosphate(3-) => (enterobacterial common antigen)x4 undecaprenyl-diphosphate + hydron + ditrans,polycis-undecaprenyl diphosphate(3-)  (periplasm)
   Genes: HBOKIJIA_04537 and HBOKIJIA_04546

371. Enterobacterial common antigen (x4) O-antigen ligase (periplasm)
   Core oligosaccharide lipid A + (enterobacterial common antigen)x4 undecaprenyl-diphosphate => (enterobacterial common antigen)x4 core oligosaccharide lipid A + hydron + ditrans,polycis-undecaprenyl diphosphate(3-)  (periplasm)
   Genes: GAP

372. Lipid A core kinase (periplasm)
   Core oligosaccharide lipid A + ditrans,polycis-undecaprenyl diphosphate(3-) => Core oligosaccharide lipid A diphosphate + ditrans,polycis-undecaprenyl phosphate(2-)  (periplasm)
   Genes: HBOKIJIA_02890

373. Fe(III)hydroxamate reductase
   2 Fe(III)hydroxamate + 1,5-dihydroriboflavin => 2 iron(2+) + 2 Fe(III)hydoxamate, unloaded + 2 hydron + riboflavin  (cytosol)

374. Fe-enterobactin reduction (Fe(III)-unloading)
   2 Fe-enterobactin + 1,5-dihydroriboflavin => 2 enterobactin + 2 iron(2+) + 2 hydron + riboflavin  (cytosol)

375. 4-amino-4-deoxy-L-arabinotransferase (LPS lipid A modification, periplasmic face of membrane))
   Core oligosaccharide lipid A + Undecaprenyl phosphate-4-amino-4-deoxy-L-arabinose => 4-Amino-4-deoxy-L-arabinose modified core oligosaccharide lipid A + ditrans,polycis-undecaprenyl phosphate(2-)  (periplasm)
   Genes: HBOKIJIA_02963

376. N-Acetyl-D-glucosamine(anhydrous)N-Acetylmuramyl-tetrapeptide amidase
   N-Acetyl-D-glucosamine(anhydrous)N-Acetylmuramyl-tetrapeptide + H2O => L-alanine-D-glutamate-meso-2,6-diaminoheptanedioate-D-alanine + N-Acetyl-D-glucosamine(anhydrous)N-Acetylmuramic acid  (cytosol)
   Genes: HBOKIJIA_00683

377. Tetrapeptide L,D-carboxypeptidase
   L-alanine-D-glutamate-meso-2,6-diaminoheptanedioate-D-alanine + H2O => L-alanine-D-glutamate-meso-2,6-diaminoheptanedioate + D-alanine  (cytosol)
   Genes: HBOKIJIA_01844

378. L-alanyl-gamma-D-glutamyl-meso-diaminopimelate hydrolase
   L-alanine-D-glutamate-meso-2,6-diaminoheptanedioate + H2O => meso-2,6-diaminopimelic acid dizwitterion + L-alanyl-D-glutamate(1-)  (cytosol)
   Genes: HBOKIJIA_01985

379. UDP-N-acetylmuramate:L-alanyl-gamma-D-glutamyl-meso-diaminopimelate ligase
   L-alanine-D-glutamate-meso-2,6-diaminoheptanedioate + ATP(4-) + UDP-N-acetyl-alpha-D-muramate(3-) => ADP(3-) + hydron + phosphate + UDP-N-acetyl-alpha-D-muramoyl-L-alanyl-D-gamma-glutamyl-meso-2,6-diaminoheptanedioate(4-)  (cytosol)
   Genes: HBOKIJIA_00367

380. D-Amino acid dehydrogenase
   D-alanine + FAD + H2O => FADH2(2-) + ammonium + pyruvate  (cytosol)
   Genes: HBOKIJIA_01840

381. UDP-N-acetylmuramate:L-alanyl-gamma-D-glutamyl-meso-diaminopimelate-D-alanine ligase
   L-alanine-D-glutamate-meso-2,6-diaminoheptanedioate-D-alanine + ATP(4-) + UDP-N-acetyl-alpha-D-muramate(3-) => ADP(3-) + hydron + phosphate + UDP-N-acetylmuramoyl-L-alanyl-D-gamma-glutamyl-meso-2,6-diaminopimelate-D-alanine  (cytosol)
   Genes: HBOKIJIA_00367

382. UDP-N-acetylmuramoyl-L-alanyl-D-gamma-glutamyl-meso-2,6-diaminopimelate-D-alanine L,D-carboxypeptidase
   H2O + UDP-N-acetylmuramoyl-L-alanyl-D-gamma-glutamyl-meso-2,6-diaminopimelate-D-alanine => D-alanine + UDP-N-acetyl-alpha-D-muramoyl-L-alanyl-D-gamma-glutamyl-meso-2,6-diaminoheptanedioate(4-)  (cytosol)
   Genes: HBOKIJIA_01844

383. N-Acetyl-D-glucosamine(anhydrous)N-Acetylmuramyl beta -1,4-N-acetylglucosaminidase
   N-Acetyl-D-glucosamine(anhydrous)N-Acetylmuramic acid + H2O => N-acetyl-D-glucosamine + 1,6-anhydro-N-acetyl-beta-muramate  (cytosol)
   Genes: HBOKIJIA_01719

384. 2,3-diaminopropionate amonnia lyase
   2,3-diaminopropionate + H2O => 2 ammonium + pyruvate  (cytosol)
   Genes: HBOKIJIA_03559

385. Aerobactin reductase
   2 Aerobactin + 1,5-dihydroriboflavin => 2 aerobactinate(3-) + 2 iron(2+) + 2 hydron + riboflavin  (cytosol)

386. Ferroxamine reductase
   2 Generic ferrioxamine-Fe-III + 1,5-dihydroriboflavin => 2 iron(2+) + 2 Ferroxamine minus Fe(3) + 2 hydron + riboflavin  (cytosol)
   Genes: HBOKIJIA_00486

387. Ferrichrome reductase
   2 Ferrichrome + 1,5-dihydroriboflavin => 2 iron(2+) + 2 Ferrichrome minus Fe(III) + 2 hydron + riboflavin  (cytosol)

388. Coprogen(Fe(III)) reductase
   2 Coprogen + 1,5-dihydroriboflavin => 2 Coprogen unloaded (no Fe(III)) + 2 iron(2+) + 2 hydron + riboflavin  (cytosol)

389. Alpha-amylase
   1,4-alpha-D-glucan => Maltohexaose  (cytosol)
   Genes: HBOKIJIA_02631

390. Alpha-amylase (periplasm)
   1,4-alpha-D-glucan => Maltohexaose  (periplasm)
   Genes: HBOKIJIA_04305

391. N-Acetyl-D-glucosamine(anhydrous)N-Acetylmuramyl-tetrapeptide L,D-carboxypeptidase
   N-Acetyl-D-glucosamine(anhydrous)N-Acetylmuramyl-tetrapeptide + H2O => D-alanine + N-Acetyl-D-glucosamine(anhydrous)N-Acetylmuramyl-tripeptide  (cytosol)
   Genes: HBOKIJIA_01844

392. N-Acetyl-D-glucosamine(anhydrous)N-Acetylmuramyl-tripeptide amidase
   N-Acetyl-D-glucosamine(anhydrous)N-Acetylmuramyl-tripeptide + H2O => L-alanine-D-glutamate-meso-2,6-diaminoheptanedioate + N-Acetyl-D-glucosamine(anhydrous)N-Acetylmuramic acid  (cytosol)
   Genes: HBOKIJIA_00683

393. N-Acetyl-D-glucosamine(anhydrous)N-Acetylmuramyl-tripeptide beta -1,4-N-acetylglucosaminidase
   N-Acetyl-D-glucosamine(anhydrous)N-Acetylmuramyl-tripeptide + H2O => N-acetyl-D-glucosamine + 1,6-anhydrous-N-Acetylmuramyl-tripeptide  (cytosol)
   Genes: HBOKIJIA_01719

394. Anhydrous-N-Acetylmuramyl-tripeptide amidase
   1,6-anhydrous-N-Acetylmuramyl-tripeptide + H2O => L-alanine-D-glutamate-meso-2,6-diaminoheptanedioate + 1,6-anhydro-N-acetyl-beta-muramate  (cytosol)
   Genes: HBOKIJIA_00683

395. Selenophosphate synthase
   ATP(4-) + H2O + selanide => adenosine 5'-monophosphate(2-) + phosphate + Selenophosphate  (cytosol)
   Genes: HBOKIJIA_02476

396. selenophosphate:O-phospho-L-seryl-tRNASec selenium transferase
   Ecoli_panGEMs__C16638 + H2O + Selenophosphate => 2 phosphate + Ecoli_panGEMs__sectrna  (cytosol)
   Genes: HBOKIJIA_04326

397. Undecaprenyl phosphate-L-Ara4FN transferase
   ditrans,polycis-undecaprenyl phosphate(2-) + UDP-4-deoxy-4-formamido-beta-L-arabinopyranose(2-) => Undecaprenyl phosphate-4-amino-4-formyl-L-arabinose + UDP(3-)  (cytosol)
   Genes: HBOKIJIA_02960

398. Undecaprenyl phosphate-L-Ara4FN formylase
   H2O + Undecaprenyl phosphate-4-amino-4-formyl-L-arabinose => formate + Undecaprenyl phosphate-4-amino-4-deoxy-L-arabinose  (cytosol)
   Genes: HBOKIJIA_02962

399. Heptosyltransferase II (LPS core synthesis)
   ADP-L-glycero-beta-D-manno-heptose(2-) + heptosyl-(KDO)2-lipid A(6-) => ADP(3-) + hydron + Heptosyl-heptosyl-kdo2-lipidA  (cytosol)
   Genes: HBOKIJIA_04359

400. LPS heptose kinase I (LPS core synthesis)
   ATP(4-) + Heptosyl-heptosyl-kdo2-lipidA => ADP(3-) + hydron + Phospho-heptosyl-heptosyl-kdo2-lipidA  (cytosol)
   Genes: HBOKIJIA_04367

401. Heptosyltransferase III (LPS core synthesis)
   ADP-L-glycero-beta-D-manno-heptose(2-) + Phospho-heptosyl-heptosyl-kdo2-lipidA => ADP(3-) + hydron + Heptosyl-phospho-heptosyl-heptosyl-kdo2-lipidA  (cytosol)
   Genes: HBOKIJIA_04369

402. LPS heptose kinase II (LPS core synthesis)
   ATP(4-) + Heptosyl-phospho-heptosyl-heptosyl-kdo2-lipidA => ADP(3-) + hydron + Phospho-heptosyl-phospho-heptosyl-heptosyl-kdo2-lipidA  (cytosol)
   Genes: GAP

403. 3-deoxy-D-manno-octulosonic acid transferase III (LPS core biosynthesis)
   CMP-3-deoxy-beta-D-manno-octulosonate(2-) + Phospho-heptosyl-phospho-heptosyl-heptosyl-kdo2-lipidA => cytidine 5'-monophosphate(2-) + hydron + Kdo-phospho-heptosyl-phospho-heptosyl-heptosyl-kdo2-lipidA  (cytosol)
   Genes: GAP

404. Rhamnosyltransferase I (LPS core biosynthesis)
   dTDP-6-deoxy-beta-L-mannose(2-) + Kdo-phospho-heptosyl-phospho-heptosyl-heptosyl-kdo2-lipidA => dTDP(3-) + hydron + Inner core oligosaccharide lipid A (E coli)  (cytosol)
   Genes: GAP

405. Glucosyltransferase I (LPS core synthesis)
   Inner core oligosaccharide lipid A (E coli) + UDP-alpha-D-glucose(2-) => Glucosyl-inner core oligosaccharide lipid A + hydron + UDP(3-)  (cytosol)
   Genes: HBOKIJIA_04368

406. Galactosyltransferase I (LPS core synthesis)
   Glucosyl-inner core oligosaccharide lipid A + UDP-alpha-D-glucose(2-) => Galactosyl-glucosyl-inner core oligosaccharide lipid A + hydron + UDP(3-)  (cytosol)
   Genes: GAP

407. Glucosyltransferase II (LPS core synthesis)
   Galactosyl-glucosyl-inner core oligosaccharide lipid A + UDP-alpha-D-glucose(2-) => Glucosyl-galactosyl-glucosyl-inner core oligosaccharide lipid A + hydron + UDP(3-)  (cytosol)
   Genes: GAP

408. Glucosyltransferase III (LPS core synthesis)
   Glucosyl-galactosyl-glucosyl-inner core oligosaccharide lipid A + UDP-alpha-D-glucose(2-) => Glucosyl-glucosyl-galactosyl-glucosyl-inner core oligosaccharide lipid A + hydron + UDP(3-)  (cytosol)
   Genes: GAP

409. Heptosyltransferase IV (LPS core synthesis)
   ADP-L-glycero-beta-D-manno-heptose(2-) + Glucosyl-glucosyl-galactosyl-glucosyl-inner core oligosaccharide lipid A => ADP(3-) + Core oligosaccharide lipid A + hydron  (cytosol)
   Genes: GAP

410. ATP maintenance requirement
   ATP(4-) + H2O => ADP(3-) + hydron + phosphate  (cytosol)
   Genes: HBOKIJIA_01199 or HBOKIJIA_00292

411. Phosphoribosylaminoimidazole synthase
   ATP(4-) + 2-formamido-N(1)-(5-O-phosphonato-beta-D-ribosyl)acetamidine => ADP(3-) + 5-amino-1-(5-phospho-D-ribosyl)imidazole + 2 hydron + phosphate  (cytosol)
   Genes: HBOKIJIA_03198

412. Phosphoribosylaminoimidazole carboxylase
   5-amino-1-(5-phospho-D-ribosyl)imidazole + ATP(4-) + hydrogencarbonate => 5-carboxylatoamino-1-(5-O-phosphonato-D-ribosyl)imidazole(3-) + ADP(3-) + hydron + phosphate  (cytosol)
   Genes: HBOKIJIA_01084

413. Phospholipase A1 (phosphatidylethanolamine, n-C14:0) (periplasm)
   H2O + Phosphatidylethanolamine (ditetradecanoyl, n-C14:0) => PE(0:0/14:0) + hydron + tetradecanoate  (periplasm)
   Genes: HBOKIJIA_04578

414. Phospholipase A1 (phosphatidylethanolamine, n-C16:1) (periplasm)
   H2O + Phosphatidylethanolamine (dihexadec-9enoyl, n-C16:1) => 2-Acyl-sn-glycero-3-phosphoethanolamine (n-C16:1) + hydron + palmitoleate  (periplasm)
   Genes: HBOKIJIA_04578

415. Lysophospholipase L2 (2-acylglycerophosphoglycerol, n-C16:1)
   2-Acyl-sn-glycero-3-phosphoglycerol (n-C16:1) + H2O => sn-glycero-3-phosphoglycerol(1-) + hydron + palmitoleate  (cytosol)
   Genes: HBOKIJIA_04582

416. Lysophospholipase L2 (2-acylglycerophosphoglycerol, n-C18:1)
   2-Acyl-sn-glycero-3-phosphoglycerol (n-C18:1) + H2O => sn-glycero-3-phosphoglycerol(1-) + hydron + oleate  (cytosol)
   Genes: HBOKIJIA_04582

417. Lysophospholipase L2 (2-acylglycerophosphoethanolamine, n-C14:1)
   2-Acyl-sn-glycero-3-phosphoethanolamine (n-C14:1) + H2O => glycerophosphatidylethanolamine + hydron + myristoleate  (cytosol)
   Genes: HBOKIJIA_04582

418. Lysophospholipase L2 (2-acylglycerophosphoethanolamine, n-C16:1)
   2-Acyl-sn-glycero-3-phosphoethanolamine (n-C16:1) + H2O => glycerophosphatidylethanolamine + hydron + palmitoleate  (cytosol)
   Genes: HBOKIJIA_04582

419. Lysophospholipase L2 (2-acylglycerophosphoethanolamine, n-C18:1)
   2-Acyl-sn-glycero-3-phosphoethanolamine (n-C18:1) + H2O => glycerophosphatidylethanolamine + hydron + oleate  (cytosol)
   Genes: HBOKIJIA_04582

420. Lysophospholipase L2 (2-acylglycerophosphoglycerol, n-C18:0)
   2-Acyl-sn-glycero-3-phosphoglycerol (n-C18:0) + H2O => sn-glycero-3-phosphoglycerol(1-) + hydron + octadecanoate  (cytosol)
   Genes: HBOKIJIA_04582

421. Lysophospholipase L2 (2-acylglycerophosphoglycerol, n-C14:1)
   2-Acyl-sn-glycero-3-phosphoglycerol (n-C14:1) + H2O => sn-glycero-3-phosphoglycerol(1-) + hydron + myristoleate  (cytosol)
   Genes: HBOKIJIA_04582

422. Phospholipase A1 (phosphatidylethanolamine, n-C12:0) (periplasm)
   H2O + Phosphatidylethanolamine (didodecanoyl, n-C12:0) => 2-Acyl-sn-glycero-3-phosphoethanolamine (n-C12:0) + dodecanoate + hydron  (periplasm)
   Genes: HBOKIJIA_04578

423. Apolipoprotein N-acyltransferase (phosphatidylethanolamine, periplasm)
   Applipoprotein + 1,2-dihexadecanoyl-sn-glycero-3-phosphoethanolamine zwitterion => 2-hexadecanoyl-sn-glycero-3-phosphoethanolamine zwitterion + Lipoprotein  (periplasm)
   Genes: HBOKIJIA_02386 and HBOKIJIA_01206

424. Phospholipase A1 (phosphatidylethanolamine, n-C18:1) (periplasm)
   H2O + Phosphatidylethanolamine (dioctadec-11-enoyl, n-C18:1) => 2-Acyl-sn-glycero-3-phosphoethanolamine (n-C18:1) + hydron + oleate  (periplasm)
   Genes: HBOKIJIA_04578

425. Phosphatidylglycerol phosphate phosphatase (periplasm, n-C14:0)
   H2O + Phosphatidylglycerophosphate (ditetradecanoyl, n-C14:0) => Phosphatidylglycerol (ditetradecanoyl, n-C14:0) + phosphate  (periplasm)
   Genes: HBOKIJIA_00980 or HBOKIJIA_01936

426. Phospholipase A1 (phosphatidylglycerol, n-C14:0) (periplasm)
   H2O + Phosphatidylglycerol (ditetradecanoyl, n-C14:0) => 2-Acyl-sn-glycero-3-phosphoglycerol (n-C14:0) + hydron + tetradecanoate  (periplasm)
   Genes: HBOKIJIA_04578

427. Phospholipase A2 (phosphatidylglycerol, n-C14:0) (periplasm)
   H2O + Phosphatidylglycerol (ditetradecanoyl, n-C14:0) => 1-tetradecanoyl-sn-glycero-3-phospho-(1'-sn-glycerol)(1-) + hydron + tetradecanoate  (periplasm)
   Genes: HBOKIJIA_04578

428. Cardiolipin synthase (periplasmic, n-C14:0)
   2 Phosphatidylglycerol (ditetradecanoyl, n-C14:0) <=> Cardiolipin (tetratetradecanoyl, n-C14:0) + glycerol  (periplasm)
   Genes: HBOKIJIA_01906 or HBOKIJIA_01404

429. Cardiolipin hydrolase (periplasm, n-C14:0)
   Cardiolipin (tetratetradecanoyl, n-C14:0) + H2O => hydron + 1,2-dimyrsitoylphosphatidate(2-) + Phosphatidylglycerol (ditetradecanoyl, n-C14:0)  (periplasm)

430. Phospholipase A2 (phosphatidate, n-C14:0) (periplasm)
   H2O + 1,2-dimyrsitoylphosphatidate(2-) => 1-tetradecanoyl-sn-glycerol 3-phosphate + hydron + tetradecanoate  (periplasm)
   Genes: HBOKIJIA_04578

431. Lysophospholipase L1 (2-acylglycerophosphotidate, n-C14:0) (periplasm)
   1-tetradecanoyl-sn-glycerol 3-phosphate + H2O => sn-glycerol 3-phosphate(2-) + hydron + tetradecanoate  (periplasm)
   Genes: HBOKIJIA_01058

432. Phospholipase A1 (phosphatidate, n-C14:0) (periplasm)
   H2O + 1,2-dimyrsitoylphosphatidate(2-) => 2-tetradecanoyl-sn-glycerol 3-phosphate + tetradecanoate  (periplasm)
   Genes: HBOKIJIA_04578

433. Cardiolipin synthase (periplasmic, n-C18:0)
   2 Phosphatidylglycerol (dioctadecanoyl, n-C18:0) <=> Cardiolipin (tetraoctadecanoyl, n-C18:0) + glycerol  (periplasm)
   Genes: HBOKIJIA_01906 or HBOKIJIA_01404

434. Cardiolipin hydrolase (periplasm, n-C18:0)
   Cardiolipin (tetraoctadecanoyl, n-C18:0) + H2O => hydron + 1,2-dioctadecanoyl-sn-glycerol 3-phosphate + Phosphatidylglycerol (dioctadecanoyl, n-C18:0)  (periplasm)

435. Phosphatidate phosphatase (periplasmic, n-C18:0)
   H2O + 1,2-dioctadecanoyl-sn-glycerol 3-phosphate => 1,2-dioctadecanoyl-sn-glycerol + phosphate  (periplasm)
   Genes: HBOKIJIA_01936

436. Phospholipase A2 (phosphatidate, n-C18:0) (periplasm)
   H2O + 1,2-dioctadecanoyl-sn-glycerol 3-phosphate => 1-stearoyl-sn-glycero-3-phosphate(2-) + hydron + octadecanoate  (periplasm)
   Genes: HBOKIJIA_04578

437. Phospholipase A1 (phosphatidate, n-C18:0) (periplasm)
   H2O + 1,2-dioctadecanoyl-sn-glycerol 3-phosphate => 2-octadecanoyl-sn-glycerol 3-phosphate + octadecanoate  (periplasm)
   Genes: HBOKIJIA_04578

438. Phospholipase A1 (phosphatidylglycerol, n-C18:0) (periplasm)
   H2O + Phosphatidylglycerol (dioctadecanoyl, n-C18:0) => 2-Acyl-sn-glycero-3-phosphoglycerol (n-C18:0) + hydron + octadecanoate  (periplasm)
   Genes: HBOKIJIA_04578

439. Phospholipase A2 (phosphatidylglycerol, n-C18:0) (periplasm)
   H2O + Phosphatidylglycerol (dioctadecanoyl, n-C18:0) => 1-octadecanoyl-sn-glycero-3-phospho-(1'-sn-glycerol)(1-) + hydron + octadecanoate  (periplasm)
   Genes: HBOKIJIA_04578

440. Cardiolipin synthase (periplasmic, n-C18:1)
   2 Phosphatidylglycerol (dioctadec-11-enoyl, n-C18:1) <=> Cardiolipin (tetraoctadec-11-enoyl, n-C18:1) + glycerol  (periplasm)
   Genes: HBOKIJIA_01906 or HBOKIJIA_01404

441. Cardiolipin hydrolase (periplasm, n-C18:1)
   Cardiolipin (tetraoctadec-11-enoyl, n-C18:1) + H2O => hydron + 1,2-dioctadec-11-enoyl-sn-glycerol 3-phosphate + Phosphatidylglycerol (dioctadec-11-enoyl, n-C18:1)  (periplasm)

442. Phospholipase A1 (phosphatidate, n-C18:1) (periplasm)
   H2O + 1,2-dioctadec-11-enoyl-sn-glycerol 3-phosphate => 2-octadec-11-enoyl-sn-glycerol 3-phosphate + oleate  (periplasm)
   Genes: HBOKIJIA_04578

443. Phospholipase A2 (phosphatidate, n-C18:1) (periplasm)
   H2O + 1,2-dioctadec-11-enoyl-sn-glycerol 3-phosphate => 1-octadec-11-enoyl-sn-glycerol 3-phosphate + hydron + oleate  (periplasm)
   Genes: HBOKIJIA_04578